SK_MEL_28_Zielinski_2017_core (PhysiCelldFBA/dfba_sbml_models): Transport
Organism: Homo sapiens
7 reactions and 16 genes.
The model file names no subsystems; reactions are grouped by the subsystem or pathway that their identifiers have in BiGG, VMH, KEGG or MetaCyc, so a group may be only a fragment of its pathway.

1. glucose transport (uniport) (GLCt1r)
   D-Glucose [extracellular space] <-> D-Glucose [cytosol]
   Genes: SLC2A7 or SLC2A8 or SLC2A9 or SLC2A9 or SLC2A10 or SLC2A11 or SLC2A12 or SLC2A2 or SLC2A1 or SLC2A3 or SLC2A4 or SLC2A6 or SLC2A14

2. ornithine transport via diffusion (extracellular to cytosol) (ORNtiDF)
   Ornithine [extracellular space] <-> Ornithine [cytosol]
   Genes: SLC7A1 or SLC7A2 or SLC7A3

3. r0838
   Ammonium [cytosol] <-> Ammonium [mitochondrion]
   Genes: HIBCH

4. MAL Lte (MAL_Lte)
   L-Malate [extracellular space] <-> L-Malate [cytosol]

5. 2AOBUTtm
   L-2-Amino-3-oxobutanoate [cytosol] <-> L-2-Amino-3-oxobutanoate [mitochondrion]

6. Kt
   potassium [cytosol] -> potassium [extracellular space]

7. R1coa_hs_ter
   R group 1 Coenzyme A homo sapiens [cytosol] <-> R group 1 Coenzyme A homo sapiens [endoplasmic reticulum]